Unassigned in Acinetobacter baumannii Canada BC1
Subsystem of AGORA2 Acinetobacter baumannii Canada BC1, a genome-scale metabolic model of Acinetobacter baumannii Canada BC1, version 2.01. It holds 5 reactions and 4 genes.

- ATP + H+ + Propionate => Propinol adenylate + Diphosphate in the cytosol. Propanoate:CoA ligase (AMP-forming) irreversible, encoded by ACINCANBC1_RS08695.
- Propinol adenylate + CoA <=> AMP + H+ + Propanoyl-CoA in the cytosol. Propinol Adenylate:Coa Ligase (AMP-Forming) Ec:6.2.1.17 Ec:6.2.1.1, encoded by ACINCANBC1_RS08695.
- ATP + D-glycerate => 3-Phospho-D-glycerate + ADP + H+ in the cytosol. ATP:(R)-Glycerate 3-Phosphotransferase Ec:2.7.1.31, encoded by ACINCANBC1_RS21865.
- Isocitrate + NADP+ <=> oxalatosuccinate(3-) + H+ + NADPH in the cytosol. Isocitrate:NADP+ Oxidoreductase (Decarboxylating) Ec:1.1.1.42, encoded by ACINCANBC1_RS21235 or ACINCANBC1_RS21225.
- oxalatosuccinate(3-) + H+ => 2-Oxoglutarate + CO2 in the cytosol. Oxalosuccinate:NADP+ Oxidoreductase (Decarboxylating) Ec:1.1.1.42, encoded by ACINCANBC1_RS21235 or ACINCANBC1_RS21225.